AGORA2 Escherichia coli P0298942 14, a genome-scale metabolic model of Escherichia coli P0298942 14: subsystems with one or two reactions

Carbon fixation pathways in prokaryotes
- 3-hydroxypropanoyl-CoA(4-) <-> H2O + acryloyl-CoA(4-) in the cytosol. 3-Hydroxypropionyl-CoA hydro-lyase, encoded by ECP029894214_RS02955 or ECP029894214_RS10405.

Benzoate degradation
- CoA + 3-Oxoadipyl-CoA -> Acetyl-CoA + Succinyl-CoA in the cytosol. 3-oxoadipyl-CoA thiolase (EC 2.3.1.174), no gene assigned.

Aminobenzoate degradation
- 4-nitrophenyl phosphate(2-) + H2O -> H+ + phosphate + 4-Hydroxynitrobenzene, p-Nitrophenol in the cytosol. 4-Nitrophenyl phosphate phosphohydrolase (EC 3.1.3.1, 3.1.3.2, 3.1.3.41), encoded by ECP029894214_RS20225.
- Benzamide + H2O -> benzoate + Ammonium in the cytosol. Acylamide aminohydrolase (EC 3.5.1.4), encoded by ECP029894214_RS20940.

Beta-alanine metabolism
- 4-Aminobutanal + H2O + NAD+ -> 4-Aminobutanoate + 2 H+ + NADH in the cytosol. Aminobutyraldehyde Dehydrogenase (EC 1.2.1.-, 1.2.1.19, 1.2.1.3), encoded by ECP029894214_RS14985.
- L-aspartate + H+ -> beta-alanine + CO2 in the cytosol. Aspartate 1-Decarboxylase (EC 4.1.1.11, 4.1.1.15), encoded by 1116150.3.524.peg.

Transport, extracellular
- Benzamide [extracellular space] <-> Benzamide [periplasm]. Benzamide diffusion extracellular to periplasm, no gene assigned.

Biosynthesis of siderophore group nonribosomal peptides
- H2O + Isochorismate -> 2,3-Dihydro-2,3-dihydroxybenzoate + Pyruvate in the cytosol. isochorismatase (EC 3.3.2.1), encoded by ECP029894214_RS19220.
- 2,3-Dihydro-2,3-dihydroxybenzoate + NAD+ <-> 2,3-Dihydroxybenzoate + H+ + NADH in the cytosol. 2,3-dihydro-2,3-dihydroxybenzoate dehydrogenase (EC 1.3.1.28), encoded by ECP029894214_RS19215.

Nucleotide sugar metabolism
- dTTP + D-Glucose 1-phosphate + H+ -> dTDP-glucose(2-) + Diphosphate in the cytosol. Glucose-1-Phosphate Thymidylyltransferase (EC 2.7.7.24), encoded by ECP029894214_RS03235 or ECP029894214_RS20410 or ECP029894214_RS11860.
- dTDP-glucose(2-) -> dTDP-4-dehydro-6-deoxy-alpha-D-glucose(2-) + H2O in the cytosol. DTDPglucose 4, 6-Dehydratase (EC 4.2.1.46), encoded by ECP029894214_RS03240 or ECP029894214_RS11850.

Heparan sulfate degradation
- H2O + Lactulose -> D-Fructose + D-Galactose in the cytosol. B-galactosidase (Lactulose), encoded by 1116150.3.743_12.peg.

tRNA Charging
- L-Glutamyl-tRNA(Glu) + H+ + NADPH -> L-Glutamate 1-semialdehyde + NADP+ + tRNA (Glu) in the cytosol. glutamyl-tRNA reductase (EC 1.2.1.70), encoded by ECP029894214_RS16050.
- ATP + L-glutamate + tRNA (Glu) -> AMP + L-Glutamyl-tRNA(Glu) + Diphosphate in the cytosol. Glutamyl-tRNA synthetase (EC 6.1.1.17), encoded by ECP029894214_RS10195.

Miscellaneous
- CO2 + H2O <-> H+ + Bicarbonate in the cytosol. Carboxylic Acid Dissociation (EC 4.2.1.1), encoded by ECP029894214_RS21515 or ECP029894214_RS20510.

Squalene and cholesterol synthesis
- Isopentenyl diphosphate <-> Dimethylallyl diphosphate in the cytosol. Isopentenyl-Diphosphate D-Isomerase (EC 5.3.3.2), encoded by ECP029894214_RS07945.

Oxidative phosphorylation
- H2O + Diphosphate -> H+ + 2 phosphate in the cytosol. Inorganic Diphosphatase (EC 3.6.1.1), encoded by ECP029894214_RS01035.

Lipoate metabolism
- ATP + Lipoate <-> lipoyl-AMP(1-) + Diphosphate in the cytosol. RE1944 (EC 2.3.1.65), encoded by ECP029894214_RS30590 or ECP029894214_RS30585.

Selenoamino acid metabolism
- ATP + H2O + Selenide -> AMP + phosphate + Selenophosphate in the cytosol. Selenophosphate Synthase (EC 2.7.9.3), encoded by ECP029894214_RS13345.

Naphthalene degradation
- Naphthyl-2-methyl-succinic acid + Succinyl-CoA <-> Naphthyl-2-methyl-succinyl-CoA + Succinate in the cytosol. Acetyl-CoA:acetoacetyl-CoA transferase, alpha subunit (EC 2.8.3.8) (EC 2.8.3.-), encoded by (ECP029894214_RS10985 or ECP029894214_RS13690) and (ECP029894214_RS13690 or ECP029894214_RS10980).